One subsystem of AGORA2 Helicobacter pylori Hp H 24c, a genome-scale metabolic model of Helicobacter pylori Hp H 24c, version 2.01: 25 reactions and 20 genes.
Reactions are grouped by the subsystem they have in other AGORA2 strains.

reaction | equation | compartment | EC | gene rule | PMID
4-amino-4-deoxychorismate synthase | chorismate + L-glutamine → 4-amino-4-deoxychorismate + L-glutamate | cytoplasm | 2.6.1.85 | 992095.3.1355_21.peg or 992095.3.381_22.peg | -
4-aminobenzoate synthase | 4-amino-4-deoxychorismate → 4-Aminobenzoate + H+ + Pyruvate | cytoplasm | 4.1.3.38 | 992095.3.381_22.peg | -
dihydropteroate synthase | 2-Amino-4-hydroxy-6-hydroxymethyl-7,8-dihydropteridine + 4-Aminobenzoate → Dihydropteroate + H2O | cytoplasm | 2.5.1.15 | AYS49_RS06280 or WP_000636105.1 or WP_000570863.1 | -
dihydrofolate synthase | ATP + Dihydropteroate + L-glutamate → ADP + 7,8-Dihydrofolate + H+ + phosphate | cytoplasm | 6.3.2.12 | 992095.3.34_11_19.peg | -
dihydrofolate reductase | 7,8-Dihydrofolate + NADP+ ⇌ Folate + NADPH | cytoplasm | 1.5.1.3 | AYS49_RS06280 | -
Dihydrofolate Reductase | 7,8-Dihydrofolate + H+ + NADPH ⇌ NADP+ + 5,6,7,8-Tetrahydrofolate | cytoplasm | 1.5.1.3 | 992095.3.1299_13.peg | -
5-Formyltetrahydrofolate:L-glutamate N-formiminotransferase | 5-formyltetrahydrofolate(2-) + L-glutamate ⇌ H+ + N-Formyl-L-glutamate + 5,6,7,8-Tetrahydrofolate | cytoplasm | - | AYS49_RS07375 or WP_001223536.1 | -
TetrahydrofolateL-glutamate gamma-ligase (ADP-forming) | ATP + L-glutamate + 5,6,7,8-Tetrahydrofolate → ADP + H+ + phosphate + Tetrahydrofolyl-[Glu](2) | cytoplasm | 6.3.2.17 | 992095.3.34_11_19.peg | -
Glutamate formiminotransferase (EC 2.1.2.5) @ Glutamate formyltransferase | 5-Formiminotetrahydrofolate + L-glutamate ⇌ N-Formimidoyl-L-glutamate + H+ + 5,6,7,8-Tetrahydrofolate | cytoplasm | 2.1.2.5 | AYS49_RS07375 or WP_001223536.1 | -
dihydropteroate synthase | 2-Amino-4-hydroxy-6-hydroxymethyl-7,8-dihydropteridine diphosphate + 4-Aminobenzoate → Dihydropteroate + Diphosphate | cytoplasm | 2.5.1.15 | 992095.3.1299_13.peg | -
Folylpolyglutamate Synthetase (10Fthf) | 10-Formyltetrahydrofolate + ATP + 4 L-glutamate → 10-formyltetrahydrofolate-[Glu](5) + ADP + 3 H2O + H+ + phosphate | cytoplasm | 6.3.2.17 | AYS49_RS00155 and AYS49_RS00155 | -
Meso-diaminopimelate D-dehydrogenase | meso-2,6-Diaminoheptanedioate + H2O + NADP+ ⇌ H+ + L-2-Amino-6-oxopimelate + NADPH + Ammonium | cytoplasm | 1.4.1.16 | 992095.3.378.peg | -
Dihydroneopterin triphosphate pyrophosphatase | 7,8-dihydroneopterin 3-triphosphate(4-) + H2O → Dihydroneopterin monophosphate + H+ + Diphosphate | cytoplasm | 3.6.1.- | - | -
Dihydroneopterin monophosphate dephosphorylase | Dihydroneopterin monophosphate + H2O → Dihydroneopterin + phosphate | cytoplasm | 3.6.1.- | - | -
dihydroneopterin aldolase | Dihydroneopterin → 2-Amino-4-hydroxy-6-hydroxymethyl-7,8-dihydropteridine + glycolaldehyde | cytoplasm | 4.1.2.25 | 992095.3.1205_7.peg or 992095.3.1604_7.peg | -
2-amino-4-hydroxy-6-hydroxymethyldihydropteridine diphosphokinase | 2-Amino-4-hydroxy-6-hydroxymethyl-7,8-dihydropteridine + ATP → 2-Amino-4-hydroxy-6-hydroxymethyl-7,8-dihydropteridine diphosphate + AMP + H+ | cytoplasm | 2.7.6.3 | 992095.3.495.peg | -
5-Formethyltetrahydrofolate Cyclo-Ligase | 5-formyltetrahydrofolate(2-) + ATP → ADP + 5,10-Methenyltetrahydrofolate + phosphate | cytoplasm | 6.3.3.2 | AYS49_RS04020 or WP_000816529.1 | -
Methenyltetrahydrofolate Cyclohydrolase | H2O + 5,10-Methenyltetrahydrofolate ⇌ 10-Formyltetrahydrofolate + H+ | cytoplasm | 3.5.4.9 | AYS49_RS03090 and AYS49_RS03090 | -
formyltetrahydrofolate deformylase | 10-Formyltetrahydrofolate + H2O → Formate + H+ + 5,6,7,8-Tetrahydrofolate | cytoplasm | 3.5.1.10 | WP_000889114.1 or AYS49_RS07200 | -
Methylenetetrahydrofolate Dehydrogenase (NADP) | 5,10-Methylenetetrahydrofolate + NADP+ ⇌ 5,10-Methenyltetrahydrofolate + NADPH | cytoplasm | 1.5.1.5 | AYS49_RS03090 and AYS49_RS03090 | -
GTP 7, 8-8, 9-Dihydrolase | GTP + H2O → Formamidopyrimidine nucleoside triphosphate | cytoplasm | 3.5.4.16 | AYS49_RS04825 | -
Formamidopyrimidine Nucleoside Triphosphate 7, 8-8, 9-Dihydrolase | Formamidopyrimidine nucleoside triphosphate + H2O → 2,5-Diaminopyrimidine nucleoside triphosphate + Formate + H+ | cytoplasm | 3.5.4.16 | AYS49_RS04825 | -
GTP 7, 8-8, 9-Dihydrolase | 2,5-Diaminopyrimidine nucleoside triphosphate → 2,5-Diamino-6-(5-triphosphoryl-3,4-trihydroxy-2-oxopentyl)- amino-4-oxopyrimidine | cytoplasm | 3.5.4.16 | AYS49_RS04825 | -
2-Amino-4-Hydroxy-6- (Erythro-1, 2, 3-Trihydroxypropyl) Dihydropteridine Triphosphate 7, 8-8, 9-Dihydrolase | 7,8-dihydroneopterin 3-triphosphate(4-) + H2O → 2,5-Diamino-6-(5-triphosphoryl-3,4-trihydroxy-2-oxopentyl)- amino-4-oxopyrimidine | cytoplasm | 3.5.4.16 | AYS49_RS04825 | -
5-Methyltetrahydrofolate:NAD+ Oxidoreductase / Ec:1.5.1.20 | 5-Methyltetrahydrofolate + NAD+ ⇌ 2 H+ + 5,10-Methylenetetrahydrofolate + NADH | cytoplasm | 1.5.1.20 | - | -

Subsystem: Folate metabolism